dTDP-alpha-D-mycaminose biosynthesis in Blautia producta
Subsystem of YL58 (AGStecher/OMM12-Resource), a genome-scale metabolic model of Blautia producta. It holds 3 reactions and 3 genes.

1. dTTP:alpha-D-glucose-1-phosphate thymidylyltransferase, EC 2.7.7.24
   Glucose-1-phosphate + TTP <-> PPi + dTDPglucose  (cytosol)
   Genes: QQQ92794_1
   KEGG R02328; MetaNetX MNXR99846

2. dTDPglucose 4,6-hydro-lyase, EC 4.2.1.46
   dTDPglucose -> H2O + dTDP-4-oxo-6-deoxy-D-glucose  (cytosol)
   Genes: QQQ92791_1
   KEGG R06513; MetaNetX MNXR104761

3. dTDP-3-amino-3,6-dideoxy-alpha-D-glucopyranose:2-oxoglutarate aminotransferase, EC 2.6.1.89
   L-Glutamate + dTDP-3-oxo-6-deoxy-D-glucose <-> 2-Oxoglutarate + dTDP-3-amino-3,6-dideoxy-D-glucose  (cytosol)
   Genes: QQQ92167_1
   KEGG R06423; MetaNetX MNXR110239